Glycerophospholipid metabolism in an organism or community that the file does not name
Subsystem of GCF_020709385.1 (pascalaldo/bigg_models_data), a genome-scale metabolic model of an organism or community that the file does not name. It holds 11 reactions and 9 genes.
The model file names no subsystems; reactions are grouped by the subsystem or pathway that their identifiers have in BiGG, VMH, KEGG or MetaCyc, so a group may be only a fragment of its pathway.

reaction | equation | compartment | EC | gene rule | PMID
CLPNS160: Cardiolipin synthase (n-C16:0) | 2 Phosphatidylglycerol (dihexadecanoyl, n-C16:0) ⇌ Cardiolipin (tetrahexadecanoyl, n-C16:0) + Glycerol | cytosol | - | CLOINNGCF_020709385_06765 | -
CLS | CDP-1,2-dihexadecanoylglycerol + Phosphatidylglycerol (dihexadecanoyl, n-C16:0) ⇌ Cardiolipin (tetrahexadecanoyl, n-C16:0) + CMP + H+ | cytosol | - | - | -
DAGK160: Diacylglycerol kinase (n-C16:0) | 1,2-Diacyl-sn-glycerol (dihexadecanoyl, n-C16:0) + ATP → ADP + H+ + 1,2-dihexadecanoyl-sn-glycerol 3-phosphate | cytosol | 2.7.1.107 | CLOINNGCF_020709385_17825 | -
DASYN160: CDP-diacylglycerol synthetase (n-C16:0) | CTP + H+ + 1,2-dihexadecanoyl-sn-glycerol 3-phosphate → CDP-1,2-dihexadecanoylglycerol + Diphosphate | cytosol | 2.7.7.41 | CLOINNGCF_020709385_08840 or CLOINNGCF_020709385_18580 | -
PGSA160: Phosphatidylglycerol synthase (n-C16:0) | CDP-1,2-dihexadecanoylglycerol + Glycerol 3-phosphate → CMP + H+ + Phosphatidylglycerophosphate (dihexadecanoyl, n-C16:0) | cytosol | 2.7.8.5 | CLOINNGCF_020709385_16670 | -
G3PD1ir: Glycerol 3 phosphate dehydrogenase  NAD | Dihydroxyacetone phosphate + H+ + NADH ⇌ Glycerol 3-phosphate + NAD+ | cytosol | 1.1.1.8, 1.1.1.94 | CLOINNGCF_020709385_04110 or CLOINNGCF_020709385_09795 or CLOINNGCF_020709385_17970 | -
PGPP160pp: Phosphatidylglycerol phosphate phosphatase (periplasm, n-C16:0) | H2O + Phosphatidylglycerophosphate (dihexadecanoyl, n-C16:0) → Phosphatidylglycerol (dihexadecanoyl, n-C16:0) + Phosphate | periplasm | 3.1.3.27 | - | -
CLPNS160pp: Cardiolipin synthase (periplasmic, n-C16:0) | 2 Phosphatidylglycerol (dihexadecanoyl, n-C16:0) ⇌ Cardiolipin (tetrahexadecanoyl, n-C16:0) + Glycerol | periplasm | - | - | -
CLPNH160pp: Cardiolipin hydrolase (periplasm, n-C16:0) | Cardiolipin (tetrahexadecanoyl, n-C16:0) + H2O → H+ + 1,2-dihexadecanoyl-sn-glycerol 3-phosphate + Phosphatidylglycerol (dihexadecanoyl, n-C16:0) | periplasm | - | - | -
PAPA160pp: Phosphatidate phosphatase (periplasmic, n-C16:0) | H2O + 1,2-dihexadecanoyl-sn-glycerol 3-phosphate → 1,2-Diacyl-sn-glycerol (dihexadecanoyl, n-C16:0) + Phosphate | periplasm | 3.1.3.4 | - | -
SO3R: Sulfite reductase | 5 H+ + 3 NADH + Sulfite → 3 H2O + Hydrogen sulfide + 3 NAD+ | cytosol | - | CLOINNGCF_020709385_13715 | -

Genes: CLOINNGCF_020709385_06765, CLOINNGCF_020709385_17825, CLOINNGCF_020709385_08840, CLOINNGCF_020709385_18580, CLOINNGCF_020709385_04110, CLOINNGCF_020709385_09795, CLOINNGCF_020709385_17970, CLOINNGCF_020709385_16670, CLOINNGCF_020709385_13715